One subsystem of AGORA2 Escherichia coli O104 H4 str C236 11, a genome-scale metabolic model of Escherichia coli O104 H4 str C236 11, version 2.01: 1159 reactions (part 1 of 6).

reaction | equation | compartment | EC | gene rule | PMID
1,5-Diaminopentane diffusion extracellular to periplasm | 1,5-Diaminopentane [extracellular space] <-> 1,5-Diaminopentane [periplasm] | several | - | - | -
Lysine/Cadaverine antiporter, periplasmatic | 1,5-Diaminopentane [cytosol] + H+ [periplasm] + L-lysine [periplasm] <-> 1,5-Diaminopentane [periplasm] + H+ [cytosol] + L-lysine [cytosol] | several | - | - | -
L-lysine reversible transport via proton symport, periplasmatic | H+ [periplasm] + L-lysine [periplasm] <-> H+ [cytosol] + L-lysine [cytosol] | several | - | - | -
L-lysine transport out via proton antiport (cytoplasm to extracellular), periplasmatic | H+ [periplasm] + L-lysine [cytosol] -> H+ [cytosol] + L-lysine [periplasm] | several | - | - | -
L-lysine diffusion extracellular to periplasm | L-lysine [extracellular space] <-> L-lysine [periplasm] | several | - | - | -
1,5-Diaminopentane (cadaverine) export, periplasmatic | 1,5-Diaminopentane [cytosol] -> 1,5-Diaminopentane [periplasm] | several | - | - | -
1-hydroxy S-ibuprofen-glucuronide diffusion extracellular to periplasm | 1-hydroxy S-ibuprofen-glucuronide [extracellular space] <-> 1-hydroxy S-ibuprofen-glucuronide [periplasm] | several | - | - | -
Glucuronate transport in via proton symport (in),1-hydroxy S-ibuprofen-glucuronide, periplasmatic | 1-hydroxy S-ibuprofen-glucuronide [periplasm] + H+ [periplasm] -> 1-hydroxy S-ibuprofen-glucuronide [cytosol] + H+ [cytosol] | several | - | - | -
beta-glucuronidase reaction product export,1-hydroxy S-ibuprofen, periplasmatic | 1-hydroxy S-ibuprofen [cytosol] -> 1-hydroxy S-ibuprofen [periplasm] | several | - | - | -
1-hydroxy S-ibuprofen diffusion extracellular to periplasm | 1-hydroxy S-ibuprofen [extracellular space] <-> 1-hydroxy S-ibuprofen [periplasm] | several | - | - | -
1-OH-midazolam-glucuronide diffusion extracellular to periplasm | 1-OH-midazolam-glucuronide [extracellular space] <-> 1-OH-midazolam-glucuronide [periplasm] | several | - | - | -
Glucuronate transport in via proton symport 1-OH-midazolam-glucuronide, periplasmatic | 1-OH-midazolam-glucuronide [periplasm] + H+ [periplasm] -> 1-OH-midazolam-glucuronide [cytosol] + H+ [cytosol] | several | - | - | -
beta-glucuronidase reaction product export 1-OH-midazolam, periplasmatic | 1-OH-midazolam [cytosol] -> 1-OH-midazolam [periplasm] | several | - | - | -
1-OH-midazolam diffusion extracellular to periplasm | 1-OH-midazolam [extracellular space] <-> 1-OH-midazolam [periplasm] | several | - | - | -
2-Dehydro-3-deoxy-D-gluconate diffusion extracellular to periplasm | 2-Dehydro-3-deoxy-D-gluconate [extracellular space] <-> 2-Dehydro-3-deoxy-D-gluconate [periplasm] | several | - | - | -
2-dehydro-3-deoxy-D-gluconate transport via proton symport, reversible, periplasmatic | 2-Dehydro-3-deoxy-D-gluconate [periplasm] + H+ [periplasm] <-> 2-Dehydro-3-deoxy-D-gluconate [cytosol] + H+ [cytosol] | several | - | - | -
2-Demethylmenaquinone 8 diffusion extracellular to periplasm | 2-Demethylmenaquinone 8 [extracellular space] <-> 2-Demethylmenaquinone 8 [periplasm] | several | - | - | -
2-Demethylmenaquinone 8 uptake via ABC transporter, periplasmatic | 2-Demethylmenaquinone 8 [periplasm] + ATP [cytosol] + H2O [cytosol] -> 2-Demethylmenaquinone 8 [cytosol] + ADP [cytosol] + H+ [cytosol] + phosphate [cytosol] | several | - | - | -
2-hydroxy-atorvastatin-acyl-glucuronide diffusion extracellular to periplasm | 2-hydroxy-atorvastatin-acyl-glucuronide [extracellular space] <-> 2-hydroxy-atorvastatin-acyl-glucuronide [periplasm] | several | - | - | -
Glucuronate transport in via proton symport 2-hydroxy-atorvastatin-acyl-glucuronide, periplasmatic | 2-hydroxy-atorvastatin-acyl-glucuronide [periplasm] + H+ [periplasm] -> 2-hydroxy-atorvastatin-acyl-glucuronide [cytosol] + H+ [cytosol] | several | - | - | -
beta-glucuronidase reaction product export 2-hydroxy-atorvastatin-acid / ortho-hydroxy-atorvastatin acid, periplasmatic | 2-hydroxy-atorvastatin-acid / ortho-hydroxy-atorvastatin acid [cytosol] -> 2-hydroxy-atorvastatin-acid / ortho-hydroxy-atorvastatin acid [periplasm] | several | - | - | -
2-hydroxy-atorvastatin-acid / ortho-hydroxy-atorvastatin acid diffusion extracellular to periplasm | 2-hydroxy-atorvastatin-acid / ortho-hydroxy-atorvastatin acid [extracellular space] <-> 2-hydroxy-atorvastatin-acid / ortho-hydroxy-atorvastatin acid [periplasm] | several | - | - | -
2-hydroxy-atorvastatin-lactone-glucuronide diffusion extracellular to periplasm | 2-hydroxy-atorvastatin-lactone-glucuronide [extracellular space] <-> 2-hydroxy-atorvastatin-lactone-glucuronide [periplasm] | several | - | - | -
Glucuronate transport in via proton symport 2-hydroxy-atorvastatin-lactone-glucuronide, periplasmatic | 2-hydroxy-atorvastatin-lactone-glucuronide [periplasm] + H+ [periplasm] -> 2-hydroxy-atorvastatin-lactone-glucuronide [cytosol] + H+ [cytosol] | several | - | - | -
beta-glucuronidase reaction product export 2-hydroxy-atorvastatin-lactone / ortho-hydroxy-atorvastatin lactone, periplasmatic | 2-hydroxy-atorvastatin-lactone / ortho-hydroxy-atorvastatin lactone [cytosol] -> 2-hydroxy-atorvastatin-lactone / ortho-hydroxy-atorvastatin lactone [periplasm] | several | - | - | -
2-hydroxy-atorvastatin-lactone / ortho-hydroxy-atorvastatin lactone diffusion extracellular to periplasm | 2-hydroxy-atorvastatin-lactone / ortho-hydroxy-atorvastatin lactone [extracellular space] <-> 2-hydroxy-atorvastatin-lactone / ortho-hydroxy-atorvastatin lactone [periplasm] | several | - | - | -
2-hydroxy S-ibuprofen-glucuronide diffusion extracellular to periplasm | 2-hydroxy S-ibuprofen-glucuronide [extracellular space] <-> 2-hydroxy S-ibuprofen-glucuronide [periplasm] | several | - | - | -
Glucuronate transport in via proton symport (in),2-hydroxy S-ibuprofen-glucuronide, periplasmatic | 2-hydroxy S-ibuprofen-glucuronide [periplasm] + H+ [periplasm] -> 2-hydroxy S-ibuprofen-glucuronide [cytosol] + H+ [cytosol] | several | - | - | -
beta-glucuronidase reaction product export,2-hydroxy-S-ibuprofen, periplasmatic | 2-hydroxy-S-ibuprofen [cytosol] -> 2-hydroxy-S-ibuprofen [periplasm] | several | - | - | -
2-hydroxy-S-ibuprofen diffusion extracellular to periplasm | 2-hydroxy-S-ibuprofen [extracellular space] <-> 2-hydroxy-S-ibuprofen [periplasm] | several | - | - | -
2-Oxobutanoate diffusion extracellular to periplasm | 2-Oxobutanoate [extracellular space] <-> 2-Oxobutanoate [periplasm] | several | - | - | -
2-Oxobutanoate transport via proton symport, reversible, periplasmatic | 2-Oxobutanoate [periplasm] + H+ [periplasm] <-> 2-Oxobutanoate [cytosol] + H+ [cytosol] | several | - | - | -
2-Hydroxy Carbamazepine Glucuronide diffusion extracellular to periplasm | 2-Hydroxy Carbamazepine Glucuronide [extracellular space] <-> 2-Hydroxy Carbamazepine Glucuronide [periplasm] | several | - | - | -
Glucuronate transport in via proton symport 2-Hydroxy Carbamazepine Glucuronide, periplasmatic | 2-Hydroxy Carbamazepine Glucuronide [periplasm] + H+ [periplasm] -> 2-Hydroxy Carbamazepine Glucuronide [cytosol] + H+ [cytosol] | several | - | - | -
beta-glucuronidase reaction product export 2-Hydroxycarbamazepine, periplasmatic | 2-Hydroxycarbamazepine [cytosol] -> 2-Hydroxycarbamazepine [periplasm] | several | - | - | -
2-Hydroxycarbamazepine diffusion extracellular to periplasm | 2-Hydroxycarbamazepine [extracellular space] <-> 2-Hydroxycarbamazepine [periplasm] | several | - | - | -
2-Hydroxymetronidazole Glucuronide diffusion extracellular to periplasm | 2-Hydroxymetronidazole Glucuronide [extracellular space] <-> 2-Hydroxymetronidazole Glucuronide [periplasm] | several | - | - | -
Glucuronate transport in via proton symport 2-Hydroxymetronidazole Glucuronide, periplasmatic | 2-Hydroxymetronidazole Glucuronide [periplasm] + H+ [periplasm] -> 2-Hydroxymetronidazole Glucuronide [cytosol] + H+ [cytosol] | several | - | - | -
beta-glucuronidase reaction product export 2-Hydroxymetronidazole, periplasmatic | 2-Hydroxymetronidazole [cytosol] -> 2-Hydroxymetronidazole [periplasm] | several | - | - | -
2-Hydroxymetronidazole diffusion extracellular to periplasm | 2-Hydroxymetronidazole [extracellular space] <-> 2-Hydroxymetronidazole [periplasm] | several | - | - | -
L-dopa diffusion extracellular to periplasm | L-dopa [extracellular space] <-> L-dopa [periplasm] | several | - | - | -
L-Dopa/Dopamine antiport, periplasmatic | L-dopa [periplasm] + Dopamine [cytosol] <-> L-dopa [cytosol] + Dopamine [periplasm] | several | - | - | -
Dopamine diffusion extracellular to periplasm | Dopamine [extracellular space] <-> Dopamine [periplasm] | several | - | - | -
3-hydroxy S-ibuprofen-glucuronide diffusion extracellular to periplasm | 3-hydroxy S-ibuprofen-glucuronide [extracellular space] <-> 3-hydroxy S-ibuprofen-glucuronide [periplasm] | several | - | - | -
Glucuronate transport in via proton symport (in),3-hydroxy S-ibuprofen-glucuronide, periplasmatic | 3-hydroxy S-ibuprofen-glucuronide [periplasm] + H+ [periplasm] -> 3-hydroxy S-ibuprofen-glucuronide [cytosol] + H+ [cytosol] | several | - | - | -
beta-glucuronidase reaction product export,3-hydroxy S-ibuprofen, periplasmatic | 3-hydroxy S-ibuprofen [cytosol] -> 3-hydroxy S-ibuprofen [periplasm] | several | - | - | -
3-hydroxy S-ibuprofen diffusion extracellular to periplasm | 3-hydroxy S-ibuprofen [extracellular space] <-> 3-hydroxy S-ibuprofen [periplasm] | several | - | - | -
beta-glucuronidase reaction product export 3-methoxy-acetaminophen, periplasmatic | 3-methoxy-acetaminophen [cytosol] -> 3-methoxy-acetaminophen [periplasm] | several | - | - | -
3-methoxy-acetaminophen diffusion extracellular to periplasm | 3-methoxy-acetaminophen [extracellular space] <-> 3-methoxy-acetaminophen [periplasm] | several | - | - | -
3-Hydroxy Carbamazepine Glucuronide diffusion extracellular to periplasm | 3-Hydroxy Carbamazepine Glucuronide [extracellular space] <-> 3-Hydroxy Carbamazepine Glucuronide [periplasm] | several | - | - | -
Glucuronate transport in via proton symport 3-Hydroxy Carbamazepine Glucuronide, periplasmatic | 3-Hydroxy Carbamazepine Glucuronide [periplasm] + H+ [periplasm] -> 3-Hydroxy Carbamazepine Glucuronide [cytosol] + H+ [cytosol] | several | - | - | -
beta-glucuronidase reaction product export 3-Hydroxycarbamazepine, periplasmatic | 3-Hydroxycarbamazepine [cytosol] -> 3-Hydroxycarbamazepine [periplasm] | several | - | - | -
3-Hydroxycarbamazepine diffusion extracellular to periplasm | 3-Hydroxycarbamazepine [extracellular space] <-> 3-Hydroxycarbamazepine [periplasm] | several | - | - | -
3-Hydroxydesloratadine Glucuronide diffusion extracellular to periplasm | 3-Hydroxydesloratadine Glucuronide [extracellular space] <-> 3-Hydroxydesloratadine Glucuronide [periplasm] | several | - | - | -
Glucuronate transport in via proton symport 3-Hydroxydesloratadine Glucuronide, periplasmatic | 3-Hydroxydesloratadine Glucuronide [periplasm] + H+ [periplasm] -> 3-Hydroxydesloratadine Glucuronide [cytosol] + H+ [cytosol] | several | - | - | -
beta-glucuronidase reaction product export 3-Hydroxydesloratadine, periplasmatic | 3-Hydroxydesloratadine [cytosol] -> 3-Hydroxydesloratadine [periplasm] | several | - | - | -
3-Hydroxydesloratadine diffusion extracellular to periplasm | 3-Hydroxydesloratadine [extracellular space] <-> 3-Hydroxydesloratadine [periplasm] | several | - | - | -
3-Hydroxy N-Desethylamiodarone Glucuronide (3-Hydroxy_MDEA_Glc) (M15) diffusion extracellular to periplasm | 3-Hydroxy N-Desethylamiodarone Glucuronide (3-Hydroxy_MDEA_Glc) (M15) [extracellular space] <-> 3-Hydroxy N-Desethylamiodarone Glucuronide (3-Hydroxy_MDEA_Glc) (M15) [periplasm] | several | - | - | -
Glucuronate transport in via proton symport 3-Hydroxy N-Desethylamiodarone Glucuronide (3-Hydroxy_MDEA_Glc) (M15), periplasmatic | 3-Hydroxy N-Desethylamiodarone Glucuronide (3-Hydroxy_MDEA_Glc) (M15) [periplasm] + H+ [periplasm] -> 3-Hydroxy N-Desethylamiodarone Glucuronide (3-Hydroxy_MDEA_Glc) (M15) [cytosol] + H+ [cytosol] | several | - | - | -
beta-glucuronidase reaction product export 3-Hydroxy N-Desethylamiodarone (3-Hydroxy_MDEA) (M8), periplasmatic | 3-Hydroxy N-Desethylamiodarone (3-Hydroxy_MDEA) (M8) [cytosol] -> 3-Hydroxy N-Desethylamiodarone (3-Hydroxy_MDEA) (M8) [periplasm] | several | - | - | -
3-Hydroxy N-Desethylamiodarone (3-Hydroxy_MDEA) (M8) diffusion extracellular to periplasm | 3-Hydroxy N-Desethylamiodarone (3-Hydroxy_MDEA) (M8) [extracellular space] <-> 3-Hydroxy N-Desethylamiodarone (3-Hydroxy_MDEA) (M8) [periplasm] | several | - | - | -
3-Hydroxymorphinan O-Glucuronide diffusion extracellular to periplasm | 3-Hydroxymorphinan O-Glucuronide [extracellular space] <-> 3-Hydroxymorphinan O-Glucuronide [periplasm] | several | - | - | -
Glucuronate transport in via proton symport 3-Hydroxymorphinan O-Glucuronide, periplasmatic | 3-Hydroxymorphinan O-Glucuronide [periplasm] + H+ [periplasm] -> 3-Hydroxymorphinan O-Glucuronide [cytosol] + H+ [cytosol] | several | - | - | -
beta-glucuronidase reaction product export 3-Hydroxymorphinan, periplasmatic | 3-Hydroxymorphinan [cytosol] -> 3-Hydroxymorphinan [periplasm] | several | - | - | -
3-Hydroxymorphinan diffusion extracellular to periplasm | 3-Hydroxymorphinan [extracellular space] <-> 3-Hydroxymorphinan [periplasm] | several | - | - | -
4-Aminobutanoate diffusion extracellular to periplasm | 4-Aminobutanoate [extracellular space] <-> 4-Aminobutanoate [periplasm] | several | - | - | -
4-aminobutyrate reversible transport in via proton symport, irreversible, periplasmatic | 4-Aminobutanoate [periplasm] + H+ [periplasm] -> 4-Aminobutanoate [cytosol] + H+ [cytosol] | several | - | - | -
4-aminobutyrate/glutamate antiport, periplasmatic | 4-Aminobutanoate [cytosol] + L-glutamate [periplasm] <-> 4-Aminobutanoate [periplasm] + L-glutamate [cytosol] | several | - | - | -
4-Aminobenzoate diffusion extracellular to periplasm | 4-Aminobenzoate [extracellular space] <-> 4-Aminobenzoate [periplasm] | several | - | - | -
4-aminobenzoic acid transport via proton symport, periplasmatic | 4-Aminobenzoate [periplasm] + H+ [periplasm] -> 4-Aminobenzoate [cytosol] + H+ [cytosol] | several | - | - | -
4-Dehydroxytempol 1-O-Glucuronide diffusion extracellular to periplasm | 4-Dehydroxytempol 1-O-Glucuronide [extracellular space] <-> 4-Dehydroxytempol 1-O-Glucuronide [periplasm] | several | - | - | -
Glucuronate transport in via proton symport 4-Dehydroxytempol 1-O-Glucuronide, periplasmatic | 4-Dehydroxytempol 1-O-Glucuronide [periplasm] + H+ [periplasm] -> 4-Dehydroxytempol 1-O-Glucuronide [cytosol] + H+ [cytosol] | several | - | - | -
beta-glucuronidase reaction product export 4-Dehydroxytempol, periplasmatic | 4-Dehydroxytempol [cytosol] -> 4-Dehydroxytempol [periplasm] | several | - | - | -
4-Dehydroxytempol diffusion extracellular to periplasm | 4-Dehydroxytempol [extracellular space] <-> 4-Dehydroxytempol [periplasm] | several | - | - | -
4-OH-midazolam-glucuronide diffusion extracellular to periplasm | 4-OH-midazolam-glucuronide [extracellular space] <-> 4-OH-midazolam-glucuronide [periplasm] | several | - | - | -
Glucuronate transport in via proton symport 4-OH-midazolam-glucuronide, periplasmatic | 4-OH-midazolam-glucuronide [periplasm] + H+ [periplasm] -> 4-OH-midazolam-glucuronide [cytosol] + H+ [cytosol] | several | - | - | -
(4-hydroxyphenyl)acetaldehyde diffusion extracellular to periplasm | (4-hydroxyphenyl)acetaldehyde [extracellular space] <-> (4-hydroxyphenyl)acetaldehyde [periplasm] | several | - | - | -
(4-hydroxyphenyl)acetaldehyde transport in via proton symport reversible, periplasmatic | (4-hydroxyphenyl)acetaldehyde [periplasm] + H+ [periplasm] <-> (4-hydroxyphenyl)acetaldehyde [cytosol] + H+ [cytosol] | several | - | - | -
beta-glucuronidase reaction product export 4-OH-midazolam, periplasmatic | 4-OH-midazolam [cytosol] -> 4-OH-midazolam [periplasm] | several | - | - | -
4-OH-midazolam diffusion extracellular to periplasm | 4-OH-midazolam [extracellular space] <-> 4-OH-midazolam [periplasm] | several | - | - | -
4-Hydroxydiclofenac Glucuronide diffusion extracellular to periplasm | 4-Hydroxydiclofenac Glucuronide [extracellular space] <-> 4-Hydroxydiclofenac Glucuronide [periplasm] | several | - | - | -
Glucuronate transport in via proton symport 4-Hydroxydiclofenac Glucuronide, periplasmatic | 4-Hydroxydiclofenac Glucuronide [periplasm] + H+ [periplasm] -> 4-Hydroxydiclofenac Glucuronide [cytosol] + H+ [cytosol] | several | - | - | -
beta-glucuronidase reaction product export 4-Hydroxydiclofenac, periplasmatic | 4-Hydroxydiclofenac [cytosol] -> 4-Hydroxydiclofenac [periplasm] | several | - | - | -
4-Hydroxydiclofenac diffusion extracellular to periplasm | 4-Hydroxydiclofenac [extracellular space] <-> 4-Hydroxydiclofenac [periplasm] | several | - | - | -
4-Hydroxybenzyl Ketoprofen Glucuronide diffusion extracellular to periplasm | 4-Hydroxybenzyl Ketoprofen Glucuronide [extracellular space] <-> 4-Hydroxybenzyl Ketoprofen Glucuronide [periplasm] | several | - | - | -
Glucuronate transport in via proton symport 4-Hydroxybenzyl Ketoprofen Glucuronide, periplasmatic | 4-Hydroxybenzyl Ketoprofen Glucuronide [periplasm] + H+ [periplasm] -> 4-Hydroxybenzyl Ketoprofen Glucuronide [cytosol] + H+ [cytosol] | several | - | - | -
beta-glucuronidase reaction product export 4-Hydroxybenzyl Ketoprofen, periplasmatic | 4-Hydroxybenzyl Ketoprofen [cytosol] -> 4-Hydroxybenzyl Ketoprofen [periplasm] | several | - | - | -
4-Hydroxybenzyl Ketoprofen diffusion extracellular to periplasm | 4-Hydroxybenzyl Ketoprofen [extracellular space] <-> 4-Hydroxybenzyl Ketoprofen [periplasm] | several | - | - | -
4-Hydroxy Levamisole Glucuronide diffusion extracellular to periplasm | 4-Hydroxy Levamisole Glucuronide [extracellular space] <-> 4-Hydroxy Levamisole Glucuronide [periplasm] | several | - | - | -
Glucuronate transport in via proton symport 4-Hydroxy Levamisole Glucuronide, periplasmatic | 4-Hydroxy Levamisole Glucuronide [periplasm] + H+ [periplasm] -> 4-Hydroxy Levamisole Glucuronide [cytosol] + H+ [cytosol] | several | - | - | -
beta-glucuronidase reaction product export 4-Hydroxy Levamisole (M1), periplasmatic | 4-Hydroxy Levamisole (M1) [cytosol] -> 4-Hydroxy Levamisole (M1) [periplasm] | several | - | - | -
4-Hydroxy Levamisole (M1) diffusion extracellular to periplasm | 4-Hydroxy Levamisole (M1) [extracellular space] <-> 4-Hydroxy Levamisole (M1) [periplasm] | several | - | - | -
4-Hydroxymethamphetamine Glucuronide diffusion extracellular to periplasm | 4-Hydroxymethamphetamine Glucuronide [extracellular space] <-> 4-Hydroxymethamphetamine Glucuronide [periplasm] | several | - | - | -
Glucuronate transport in via proton symport 4-Hydroxymethamphetamine Glucuronide, periplasmatic | 4-Hydroxymethamphetamine Glucuronide [periplasm] + H+ [periplasm] -> 4-Hydroxymethamphetamine Glucuronide [cytosol] + H+ [cytosol] | several | - | - | -
beta-glucuronidase reaction product export 4-Hydroxymethamphetamine, periplasmatic | 4-Hydroxymethamphetamine [cytosol] -> 4-Hydroxymethamphetamine [periplasm] | several | - | - | -
4-Hydroxymethamphetamine diffusion extracellular to periplasm | 4-Hydroxymethamphetamine [extracellular space] <-> 4-Hydroxymethamphetamine [periplasm] | several | - | - | -
4-Hydroxypropranolol Glucuronide diffusion extracellular to periplasm | 4-Hydroxypropranolol Glucuronide [extracellular space] <-> 4-Hydroxypropranolol Glucuronide [periplasm] | several | - | - | -
Glucuronate transport in via proton symport 4-Hydroxypropranolol Glucuronide, periplasmatic | 4-Hydroxypropranolol Glucuronide [periplasm] + H+ [periplasm] -> 4-Hydroxypropranolol Glucuronide [cytosol] + H+ [cytosol] | several | - | - | -
beta-glucuronidase reaction product export 4-Hydroxypropanolol, periplasmatic | 4-Hydroxypropanolol [cytosol] -> 4-Hydroxypropanolol [periplasm] | several | - | - | -
4-Hydroxypropanolol diffusion extracellular to periplasm | 4-Hydroxypropanolol [extracellular space] <-> 4-Hydroxypropanolol [periplasm] | several | - | - | -
4-Hydroxy Triazolam Glucuronide diffusion extracellular to periplasm | 4-Hydroxy Triazolam Glucuronide [extracellular space] <-> 4-Hydroxy Triazolam Glucuronide [periplasm] | several | - | - | -
Glucuronate transport in via proton symport 4-Hydroxy Triazolam Glucuronide, periplasmatic | 4-Hydroxy Triazolam Glucuronide [periplasm] + H+ [periplasm] -> 4-Hydroxy Triazolam Glucuronide [cytosol] + H+ [cytosol] | several | - | - | -
beta-glucuronidase reaction product export 4-Hydroxytriazolam, periplasmatic | 4-Hydroxytriazolam [cytosol] -> 4-Hydroxytriazolam [periplasm] | several | - | - | -
4-Hydroxytriazolam diffusion extracellular to periplasm | 4-Hydroxytriazolam [extracellular space] <-> 4-Hydroxytriazolam [periplasm] | several | - | - | -
4-Hydroxyvoriconazole Glucuronide diffusion extracellular to periplasm | 4-Hydroxyvoriconazole Glucuronide [extracellular space] <-> 4-Hydroxyvoriconazole Glucuronide [periplasm] | several | - | - | -
Glucuronate transport in via proton symport 4-Hydroxyvoriconazole Glucuronide, periplasmatic | 4-Hydroxyvoriconazole Glucuronide [periplasm] + H+ [periplasm] -> 4-Hydroxyvoriconazole Glucuronide [cytosol] + H+ [cytosol] | several | - | - | -
beta-glucuronidase reaction product export 4-Hydroxyvoriconazole, periplasmatic | 4-Hydroxyvoriconazole [cytosol] -> 4-Hydroxyvoriconazole [periplasm] | several | - | - | -
4-Hydroxyvoriconazole diffusion extracellular to periplasm | 4-Hydroxyvoriconazole [extracellular space] <-> 4-Hydroxyvoriconazole [periplasm] | several | - | - | -
5-aminosalicylic acid (Mesalamine) diffusion extracellular to periplasm | 5-Aminosalicylic Acid (Mesalamine) [extracellular space] <-> 5-Aminosalicylic Acid (Mesalamine) [periplasm] | several | - | - | -
5-aminosalicylic acid permease, periplasmatic | 5-Aminosalicylic Acid (Mesalamine) [periplasm] <-> 5-Aminosalicylic Acid (Mesalamine) [cytosol] | several | - | - | -
5-Fluorouracil diffusion extracellular to periplasm | 5-Fluorouracil [extracellular space] <-> 5-Fluorouracil [periplasm] | several | - | - | -
5-Fluorouracil transport via Faciliated Diffusion, periplasmatic | 5-Fluorouracil [periplasm] <-> 5-Fluorouracil [cytosol] | several | - | - | -
5-Methyltetrahydrofolate diffusion extracellular to periplasm | 5-Methyltetrahydrofolate [extracellular space] <-> 5-Methyltetrahydrofolate [periplasm] | several | - | - | -
5-hydroxy-fluvastatin-glucuronide diffusion extracellular to periplasm | 5-hydroxy-fluvastatin-glucuronide [extracellular space] <-> 5-hydroxy-fluvastatin-glucuronide [periplasm] | several | - | - | -
Glucuronate transport in via proton symport 5-hydroxy-fluvastatin-glucuronide, periplasmatic | 5-hydroxy-fluvastatin-glucuronide [periplasm] + H+ [periplasm] -> 5-hydroxy-fluvastatin-glucuronide [cytosol] + H+ [cytosol] | several | - | - | -
beta-glucuronidase reaction product export 5-hydroxy-fluvastatin, periplasmatic | 5-hydroxy-fluvastatin [cytosol] -> 5-hydroxy-fluvastatin [periplasm] | several | - | - | -
5-hydroxy-fluvastatin diffusion extracellular to periplasm | 5-hydroxy-fluvastatin [extracellular space] <-> 5-hydroxy-fluvastatin [periplasm] | several | - | - | -
5-Hydroxy-Sulfapyridine-O-Glucuronide diffusion extracellular to periplasm | 5-Hydroxy-Sulfapyridine-O-Glucuronide [extracellular space] <-> 5-Hydroxy-Sulfapyridine-O-Glucuronide [periplasm] | several | - | - | -
Glucuronate transport in via proton symport 5-Hydroxy-Sulfapyridine-O-Glucuronide, periplasmatic | 5-Hydroxy-Sulfapyridine-O-Glucuronide [periplasm] + H+ [periplasm] -> 5-Hydroxy-Sulfapyridine-O-Glucuronide [cytosol] + H+ [cytosol] | several | - | - | -
beta-glucuronidase reaction product export 5-Hydroxy-Sulfapyridine, periplasmatic | 5-Hydroxy-Sulfapyridine [cytosol] -> 5-Hydroxy-Sulfapyridine [periplasm] | several | - | - | -
5-Hydroxy-Sulfapyridine diffusion extracellular to periplasm | 5-Hydroxy-Sulfapyridine [extracellular space] <-> 5-Hydroxy-Sulfapyridine [periplasm] | several | - | - | -
6-beta-OH-gliclazide-glucuronide diffusion extracellular to periplasm | 6-beta-OH-gliclazide-glucuronide [extracellular space] <-> 6-beta-OH-gliclazide-glucuronide [periplasm] | several | - | - | -
Glucuronate transport in via proton symport 6-beta-OH-gliclazide-glucuronide, periplasmatic | 6-beta-OH-gliclazide-glucuronide [periplasm] + H+ [periplasm] -> 6-beta-OH-gliclazide-glucuronide [cytosol] + H+ [cytosol] | several | - | - | -
beta-glucuronidase reaction product export 6-beta-OH-gliclazide, periplasmatic | 6-beta-OH-gliclazide [cytosol] -> 6-beta-OH-gliclazide [periplasm] | several | - | - | -
6-beta-OH-gliclazide diffusion extracellular to periplasm | 6-beta-OH-gliclazide [extracellular space] <-> 6-beta-OH-gliclazide [periplasm] | several | - | - | -
6-hydroxy-fluvastatin-glucuronide diffusion extracellular to periplasm | 6-hydroxy-fluvastatin-glucuronide [extracellular space] <-> 6-hydroxy-fluvastatin-glucuronide [periplasm] | several | - | - | -
Glucuronate transport in via proton symport 6-hydroxy-fluvastatin-glucuronide, periplasmatic | 6-hydroxy-fluvastatin-glucuronide [periplasm] + H+ [periplasm] -> 6-hydroxy-fluvastatin-glucuronide [cytosol] + H+ [cytosol] | several | - | - | -
beta-glucuronidase reaction product export 6-hydroxy-fluvastatin, periplasmatic | 6-hydroxy-fluvastatin [cytosol] -> 6-hydroxy-fluvastatin [periplasm] | several | - | - | -
6-hydroxy-fluvastatin diffusion extracellular to periplasm | 6-hydroxy-fluvastatin [extracellular space] <-> 6-hydroxy-fluvastatin [periplasm] | several | - | - | -
7-Aminoclonazepam diffusion extracellular to periplasm | 7-Aminoclonazepam [extracellular space] <-> 7-Aminoclonazepam [periplasm] | several | - | - | -
7-beta-OH-gliclazide-glucuronide diffusion extracellular to periplasm | 7-beta-OH-gliclazide-glucuronide [extracellular space] <-> 7-beta-OH-gliclazide-glucuronide [periplasm] | several | - | - | -
Glucuronate transport in via proton symport (in),7-beta-OH-gliclazide-glucuronide, periplasmatic | 7-beta-OH-gliclazide-glucuronide [periplasm] + H+ [periplasm] -> 7-beta-OH-gliclazide-glucuronide [cytosol] + H+ [cytosol] | several | - | - | -
beta-glucuronidase reaction product export,7-beta-OH-gliclazide, periplasmatic | 7-beta-OH-gliclazide [cytosol] -> 7-beta-OH-gliclazide [periplasm] | several | - | - | -
7-beta-OH-gliclazide diffusion extracellular to periplasm | 7-beta-OH-gliclazide [extracellular space] <-> 7-beta-OH-gliclazide [periplasm] | several | - | - | -
7-Dehydrochenodeoxycholate diffusion extracellular to periplasm | 7-Dehydrochenodeoxycholate [extracellular space] <-> 7-Dehydrochenodeoxycholate [periplasm] | several | - | - | -
3alpha,12alpha-Dihydroxy-7-oxo-5beta-cholanate diffusion extracellular to periplasm | 3alpha,12alpha-Dihydroxy-7-oxo-5beta-cholanate [extracellular space] <-> 3alpha,12alpha-Dihydroxy-7-oxo-5beta-cholanate [periplasm] | several | - | - | -
Bile acid transport, 7-Dehydrocholate, periplasmatic | 3alpha,12alpha-Dihydroxy-7-oxo-5beta-cholanate [periplasm] + H+ [periplasm] <-> 3alpha,12alpha-Dihydroxy-7-oxo-5beta-cholanate [cytosol] + H+ [cytosol] | several | - | - | -
7-hydroxy-Efavirenz Glucuronide diffusion extracellular to periplasm | 7-hydroxy-Efavirenz Glucuronide [extracellular space] <-> 7-hydroxy-Efavirenz Glucuronide [periplasm] | several | - | - | -
Glucuronate transport in via proton symport 7-hydroxy-Efavirenz Glucuronide, periplasmatic | 7-hydroxy-Efavirenz Glucuronide [periplasm] + H+ [periplasm] -> 7-hydroxy-Efavirenz Glucuronide [cytosol] + H+ [cytosol] | several | - | - | -
beta-glucuronidase reaction product export 7-hydroxy-Efavirenz, periplasmatic | 7-hydroxy-Efavirenz [cytosol] -> 7-hydroxy-Efavirenz [periplasm] | several | - | - | -
7-hydroxy-Efavirenz diffusion extracellular to periplasm | 7-hydroxy-Efavirenz [extracellular space] <-> 7-hydroxy-Efavirenz [periplasm] | several | - | - | -
8,14-Dihydroxyefavirenz Glucuronide diffusion extracellular to periplasm | 8,14-Dihydroxyefavirenz Glucuronide [extracellular space] <-> 8,14-Dihydroxyefavirenz Glucuronide [periplasm] | several | - | - | -
Glucuronate transport in via proton symport 8 14-Dihydroxyefavirenz Glucuronide, periplasmatic | 8,14-Dihydroxyefavirenz Glucuronide [periplasm] + H+ [periplasm] -> 8,14-Dihydroxyefavirenz Glucuronide [cytosol] + H+ [cytosol] | several | - | - | -
beta-glucuronidase reaction product export 8 14-Dihydroxyefavirenz, periplasmatic | 8,14-Dihydroxyefavirenz [cytosol] -> 8,14-Dihydroxyefavirenz [periplasm] | several | - | - | -
8,14-Dihydroxyefavirenz diffusion extracellular to periplasm | 8,14-Dihydroxyefavirenz [extracellular space] <-> 8,14-Dihydroxyefavirenz [periplasm] | several | - | - | -
8-hydroxy-Efavirenz Glucuronide diffusion extracellular to periplasm | 8-hydroxy-Efavirenz Glucuronide [extracellular space] <-> 8-hydroxy-Efavirenz Glucuronide [periplasm] | several | - | - | -
Glucuronate transport in via proton symport 8-hydroxy-Efavirenz Glucuronide, periplasmatic | 8-hydroxy-Efavirenz Glucuronide [periplasm] + H+ [periplasm] -> 8-hydroxy-Efavirenz Glucuronide [cytosol] + H+ [cytosol] | several | - | - | -
beta-glucuronidase reaction product export 8-hydroxy-Efavirenz, periplasmatic | 8-hydroxy-Efavirenz [cytosol] -> 8-hydroxy-Efavirenz [periplasm] | several | - | - | -
8-hydroxy-Efavirenz diffusion extracellular to periplasm | 8-hydroxy-Efavirenz [extracellular space] <-> 8-hydroxy-Efavirenz [periplasm] | several | - | - | -
N-Acetyl-5-Aminosalicylic Acid permease, periplasmatic | N-Acetyl-5-Aminosalicylic Acid [cytosol] <-> N-Acetyl-5-Aminosalicylic Acid [periplasm] | several | - | - | -
N-Acetyl-5-Aminosalicylic Acid diffusion extracellular to periplasm | N-Acetyl-5-Aminosalicylic Acid [extracellular space] <-> N-Acetyl-5-Aminosalicylic Acid [periplasm] | several | - | - | -
acetaldehyde diffusion extracellular to periplasm | Acetaldehyde [extracellular space] <-> Acetaldehyde [periplasm] | several | - | - | -
Acetaldehyde Reversible Transport, periplasmatic | Acetaldehyde [periplasm] <-> Acetaldehyde [cytosol] | several | - | - | -
N-acetyl-D-glucosamine diffusion extracellular to periplasm | N-acetyl-D-glucosamine [extracellular space] <-> N-acetyl-D-glucosamine [periplasm] | several | - | - | -
N-Acetyl-D-glucosamine transport via PEP:Pyr PTS, periplasmatic | N-acetyl-D-glucosamine [periplasm] + Phosphoenolpyruvate [cytosol] -> N-acetyl-D-glucosamine 6-phosphate(2-) [cytosol] + Pyruvate [cytosol] | several | - | - | -
N-Acetylisoniazid permease, periplasmatic | N-Acetylisoniazid [cytosol] <-> N-Acetylisoniazid [periplasm] | several | - | - | -
N-Acetylisoniazid diffusion extracellular to periplasm | N-Acetylisoniazid [extracellular space] <-> N-Acetylisoniazid [periplasm] | several | - | - | -
Acetaminophen glucuronide diffusion extracellular to periplasm | Acetaminophen glucuronide [extracellular space] <-> Acetaminophen glucuronide [periplasm] | several | - | - | -
Glucuronate transport in via proton symport Acetaminophen glucuronide, periplasmatic | Acetaminophen glucuronide [periplasm] + H+ [periplasm] -> Acetaminophen glucuronide [cytosol] + H+ [cytosol] | several | - | - | -
Acetaminophen Glucuronide diffusion extracellular to periplasm | Acetaminophen Glucuronide [extracellular space] <-> Acetaminophen Glucuronide [periplasm] | several | - | - | -
Glucuronate transport in via proton symport Acetaminophen Glucuronide, periplasmatic | Acetaminophen Glucuronide [periplasm] + H+ [periplasm] -> Acetaminophen Glucuronide [cytosol] + H+ [cytosol] | several | - | - | -
beta-glucuronidase reaction product export Acetaminophen, periplasmatic | acetaminophen/ paracetamol [cytosol] -> acetaminophen/ paracetamol [periplasm] | several | - | - | -
acetaminophen/ paracetamol diffusion extracellular to periplasm | acetaminophen/ paracetamol [extracellular space] <-> acetaminophen/ paracetamol [periplasm] | several | - | - | -
Acetyl 4-Aminobenzoylglycine Glucuronide diffusion extracellular to periplasm | Acetyl 4-Aminobenzoylglycine Glucuronide [extracellular space] <-> Acetyl 4-Aminobenzoylglycine Glucuronide [periplasm] | several | - | - | -
Glucuronate transport in via proton symport Acetyl 4-Aminobenzoylglycine Glucuronide, periplasmatic | Acetyl 4-Aminobenzoylglycine Glucuronide [periplasm] + H+ [periplasm] -> Acetyl 4-Aminobenzoylglycine Glucuronide [cytosol] + H+ [cytosol] | several | - | - | -
beta-glucuronidase reaction product export Acetyl 4-Aminobenzoylglycine, periplasmatic | Acetyl 4-Aminobenzoylglycine [cytosol] -> Acetyl 4-Aminobenzoylglycine [periplasm] | several | - | - | -
Acetyl 4-Aminobenzoylglycine diffusion extracellular to periplasm | Acetyl 4-Aminobenzoylglycine [extracellular space] <-> Acetyl 4-Aminobenzoylglycine [periplasm] | several | - | - | -
acetate diffusion extracellular to periplasm | Acetate [extracellular space] <-> Acetate [periplasm] | several | - | - | -
acetate transporter, periplasmatic | Acetate [periplasm] <-> Acetate [cytosol] | several | - | - | -
Adenosine diffusion extracellular to periplasm | Adenosine [extracellular space] <-> Adenosine [periplasm] | several | - | - | -
Adenosine Transport Cnt3, periplasmatic | Adenosine [periplasm] + H+ [periplasm] <-> Adenosine [cytosol] + H+ [cytosol] | several | - | - | -
Adenosylcobalamin diffusion extracellular to periplasm | Adenosylcobalamin [extracellular space] <-> Adenosylcobalamin [periplasm] | several | - | - | -
Adenosylcobalamin transport via ABC system, periplasmatic | Adenosylcobalamin [periplasm] + ATP [cytosol] + H2O [cytosol] -> Adenosylcobalamin [cytosol] + ADP [cytosol] + H+ [cytosol] + phosphate [cytosol] | several | - | - | -
Release of B12 by SIMPle Diffusion, periplasmatic | Adenosylcobalamin [cytosol] -> Adenosylcobalamin [periplasm] | several | - | - | -
2-Oxoglutarate diffusion extracellular to periplasm | 2-Oxoglutarate [extracellular space] <-> 2-Oxoglutarate [periplasm] | several | - | - | -
2-oxoglutarate reversible transport via symport, periplasmatic | 2-Oxoglutarate [periplasm] + H+ [periplasm] <-> 2-Oxoglutarate [cytosol] + H+ [cytosol] | several | - | - | -
L-alanyl-L-aspartate diffusion extracellular to periplasm | L-alanyl-L-aspartate [extracellular space] <-> L-alanyl-L-aspartate [periplasm] | several | - | - | -
L-alanyl-L-aspartate transport via ABC system, periplasmatic | L-alanyl-L-aspartate [periplasm] + ATP [cytosol] + H2O [cytosol] -> ADP [cytosol] + L-alanyl-L-aspartate [cytosol] + H+ [cytosol] + phosphate [cytosol] | several | - | - | -
L-alanyl-L-glutamine diffusion extracellular to periplasm | L-alanyl-L-glutamine [extracellular space] <-> L-alanyl-L-glutamine [periplasm] | several | - | - | -

Subsystem: Transport, periplasmatic